One subsystem of 16bestgem Ectocarpus sp6 SP, a genome-scale metabolic model of Ectocarpus: 6 reactions and 9 genes.

- GTP + 2 hydroxyl radical → 8-oxo-GTP + H2O in the cytosol. RXN-11409, no gene assigned.
- 8-oxo-GTP + H2O → 8-oxo-GDP + phosphate + H+ in the cytosol. 8-oxo-7,8-dihydroguanosine triphosphate pyrophosphatase, encoded by (Ecto_sp6_S_contig36_10563_1) or (Ecto_sp6_S_contig51_13547_1) or (Ecto_sp6_S_contig93_18443_1 and Ecto_sp6_S_contig93_18444_1 and Ecto_sp6_S_contig19_5520_1).
- 8-oxo-GDP + H2O → 8-oxo-GMP + phosphate + H+ in the cytosol. 8-oxo-dGDP phosphatase, encoded by (Ecto_sp6_S_contig21_6442_1 and Ecto_sp6_S_contig89_17908_1) or (Ecto_sp6_S_contig16_4540_1) or (Ecto_sp6_S_contig126_2475_1) or (Ecto_sp6_S_contig89_17908_1).
- dGTP + 2 hydroxyl radical → 8-oxo-dGTP + H2O in the cytosol. RXN-11410, no gene assigned.
- 8-oxo-dGTP + H2O → 8-oxo-dGDP + phosphate + H+ in the cytosol. 8-oxo-7,8-dihydroguanosine triphosphate pyrophosphatase, encoded by (Ecto_sp6_S_contig36_10563_1) or (Ecto_sp6_S_contig51_13547_1) or (Ecto_sp6_S_contig93_18443_1 and Ecto_sp6_S_contig93_18444_1 and Ecto_sp6_S_contig19_5520_1).
- 8-oxo-dGDP + H2O → 8-oxo-dGMP + phosphate + H+ in the cytosol. 8-oxo-dGDP phosphatase, encoded by (Ecto_sp6_S_contig16_4540_1) or (Ecto_sp6_S_contig126_2475_1) or (Ecto_sp6_S_contig21_6442_1 and Ecto_sp6_S_contig89_17908_1) or (Ecto_sp6_S_contig89_17908_1).

Subsystem: 8-oxo-(d)GTP detoxification II